One subsystem of blankName (saracardoso/Metabolic_Models), a genome-scale metabolic model of Homo sapiens: 29 reactions and 61 genes.

reaction | equation | compartment | EC | gene rule | PMID
MAR02439 | linoleate + O2 => 11-HpODE | cytosol | 1.13.11.45 | - | 11686005
MAR02440 | linoleate + O2 => 13(S)-HPODE | cytosol | 1.13.11.12, 1.13.11.33 | ALOX15 or ALOX15B | -
MAR02441 | 13(S)-HPODE + H+ + NADPH => 13(S)-HODE + H2O + NADP+ | cytosol | 1.11.1.9 | GPX7 or PRDX6 or GPX8 or GPX4 or GPX2 or GPX6 or GPX3 or GPX5 or GPX1 | -
MAR02442 | 13(S)-HPODE + H2O <=> 4-hydroperoxy-2-nonenal + nonanoic acid | cytosol | - | - | 11408659, 11686005
MAR02453 | 4-hydroperoxy-2-nonenal <=> 4-oxo-2-nonenal + H2O | cytosol | - | - | 11408659, 11686005
MAR02451 | 1-hydroperoxy-8-carboxyoctyl-3,4-epoxynon-(2E)-enyl-ether <=> 4-oxo-2-nonenal + azelaic acid + 3 H+ | cytosol | - | - | 11686005, 11408659
MAR02452 | 1-hydroperoxy-8-carboxyoctyl-3,4-epoxynon-(2E)-enyl-ether <=> 3,4-epoxynonanal + azelaic acid + H+ | cytosol | - | - | 11686005, 11408659
MAR02454 | 3,4-epoxynonanal <=> 4-hydroxy-2-nonenal | cytosol | - | - | 11686005, 11408659
MAR02443 | 13(S)-HPODE + ferricytochrome C + H+ <=> 13-oxy-radical-octadecadienoate + ferrocytochrome C + H2O | cytosol | - | - | -
MAR02445 | 12,13-epoxylinoleic acid-radical <=> 13-oxy-radical-octadecadienoate | cytosol | - | - | 11742529
MAR02447 | 12,13-epoxy-9-alkoxy-(10E)-octadecenoate + ferricytochrome C + H2O <=> 12,13-epoxy-9-hydroperoxy-(10E)-octadecenoate + ferrocytochrome C + H+ | cytosol | - | - | -
MAR02446 | 12,13-epoxy-9-hydroperoxy-(10E)-octadecenoate + monodehydroascorbate <=> 12,13-epoxylinoleic acid-radical + ascorbate + O2 | cytosol | - | - | 11742529
MAR02455 | H+ + linoleate + NADPH + O2 => 9(10)-EpOME + H2O + NADP+ | cytosol | 1.14.14.1 | CYP3A43 or CYP2D6 or CYP3A5 or CYP2C18 or CYP2E1 or CYP2J2 or CYP19A1 or CYP1B1 or CYP2C9 or CYP2C8 or CYP1A1 or CYP1A2 or CYP4B1 or CYP2U1 or CYP3A4 or CYP3A7 or CYP2C19 or CYP2S1 or CYP4F11 or CYP4Z1 or CYP4F12 or CYP4X1 or CYP4F8 or CYP2B6 or CYP2F1 or CYP2A13 or CYP2A7 or CYP2A6 | -
MAR02459 | 9(10)-EpOME + H2O <=> 9,10-hydroxyoctadec-12(Z)-enoate | cytosol | 3.3.2.9, 3.3.2.10 | EPHX2 or EPHX1 | 10933884
MAR02463 | 10-hydroxy-octadec-(12Z)-enoate-9-beta-D-glucuronide + H+ + UDP <=> 9,10-hydroxyoctadec-12(Z)-enoate + UDP-glucuronate | cytosol | 2.4.1.17 | UGT2B10 or UGT2A3 or UGT2B28 or UGT3A1 or UGT2B4 or UGT1A6 or UGT3A2 or UGT2B7 or UGT2A1 or UGT2B15 or UGT2B17 or UGT2B11 or UGT1A5 or UGT1A9 or UGT1A1 or UGT1A8 or UGT1A10 or UGT1A3 or UGT1A7 or UGT1A4 | 10933884
MAR02467 | 12,13-hydroxyoctadec-9(z)-enoate + UDP-glucuronate <=> 12-hydroxy-13-O-D-glucuronoside-octadec-(9Z)-enoate + H+ + UDP | cytosol | 2.4.1.17 | UGT2B10 or UGT2A3 or UGT2B28 or UGT3A1 or UGT2B4 or UGT1A6 or UGT3A2 or UGT2B7 or UGT2A1 or UGT2B15 or UGT2B17 or UGT2B11 or UGT1A5 or UGT1A9 or UGT1A1 or UGT1A8 or UGT1A10 or UGT1A3 or UGT1A7 or UGT1A4 | 10933884
MAR02469 | 12,13-hydroxyoctadec-9(z)-enoate + UDP-glucuronate <=> 12-O-D-glucuronoside-13-hydroxyoctadec-(9Z)-enoate + H+ + UDP | cytosol | 2.4.1.17 | UGT2B10 or UGT2A3 or UGT2B28 or UGT3A1 or UGT2B4 or UGT1A6 or UGT3A2 or UGT2B7 or UGT2A1 or UGT2B15 or UGT2B17 or UGT2B11 or UGT1A5 or UGT1A9 or UGT1A1 or UGT1A8 or UGT1A10 or UGT1A3 or UGT1A7 or UGT1A4 | 10933884
MAR02456 | H+ + linoleate + NADPH + O2 => 9(10)-EpOME + H2O + NADP+ | endoplasmic reticulum | 1.14.14.1 | CYP3A43 or CYP2D6 or CYP3A5 or CYP2C18 or CYP2E1 or CYP2J2 or CYP19A1 or CYP1B1 or CYP2C9 or CYP2C8 or CYP1A1 or CYP1A2 or CYP4B1 or CYP2U1 or CYP3A4 or CYP3A7 or CYP2C19 or CYP2S1 or CYP4F11 or CYP4Z1 or CYP4F12 or CYP4X1 or CYP4F8 or CYP2B6 or CYP2F1 or CYP2A13 or CYP2A7 or CYP2A6 | -
MAR02460 | 9(10)-EpOME + H2O <=> 9,10-hydroxyoctadec-12(Z)-enoate | endoplasmic reticulum | 3.3.2.9, 3.3.2.10 | EPHX2 or EPHX1 | 10933884
MAR02464 | 9,10-hydroxyoctadec-12(Z)-enoate + UDP-glucuronate => 10-hydroxy-octadec-(12Z)-enoate-9-beta-D-glucuronide + H+ + UDP | endoplasmic reticulum | 2.4.1.17 | UGT2B10 or UGT2A3 or UGT2B28 or UGT3A1 or UGT2B4 or UGT1A6 or UGT3A2 or UGT2B7 or UGT2A1 or UGT2B15 or UGT2B17 or UGT2B11 or UGT1A5 or UGT1A9 or UGT1A1 or UGT1A8 or UGT1A10 or UGT1A3 or UGT1A7 or UGT1A4 | 10933884
MAR02457 | H+ + linoleate + NADPH + O2 => 12(13)-EpOME + H2O + NADP+ | cytosol | 1.14.14.1 | CYP3A43 or CYP2D6 or CYP3A5 or CYP2C18 or CYP2E1 or CYP2J2 or CYP19A1 or CYP1B1 or CYP2C9 or CYP2C8 or CYP1A1 or CYP1A2 or CYP4B1 or CYP2U1 or CYP3A4 or CYP3A7 or CYP2C19 or CYP2S1 or CYP4F11 or CYP4Z1 or CYP4F12 or CYP4X1 or CYP4F8 or CYP2B6 or CYP2F1 or CYP2A13 or CYP2A7 or CYP2A6 | -
MAR02465 | 12(13)-EpOME + H2O <=> 12,13-hydroxyoctadec-9(z)-enoate | cytosol | 3.3.2.9, 3.3.2.10 | EPHX2 or EPHX1 | 10933884
MAR02458 | H+ + linoleate + NADPH + O2 => 12(13)-EpOME + H2O + NADP+ | endoplasmic reticulum | 1.14.14.1 | CYP3A43 or CYP2D6 or CYP3A5 or CYP2C18 or CYP2E1 or CYP2J2 or CYP19A1 or CYP1B1 or CYP2C9 or CYP2C8 or CYP1A1 or CYP1A2 or CYP4B1 or CYP2U1 or CYP3A4 or CYP3A7 or CYP2C19 or CYP2S1 or CYP4F11 or CYP4Z1 or CYP4F12 or CYP4X1 or CYP4F8 or CYP2B6 or CYP2F1 or CYP2A13 or CYP2A7 or CYP2A6 | -
MAR02466 | 12(13)-EpOME + H2O <=> 12,13-hydroxyoctadec-9(z)-enoate | endoplasmic reticulum | 3.3.2.9, 3.3.2.10 | EPHX2 or EPHX1 | 10933884
MAR02468 | 12,13-hydroxyoctadec-9(z)-enoate + UDP-glucuronate => 12-hydroxy-13-O-D-glucuronoside-octadec-(9Z)-enoate + H+ + UDP | endoplasmic reticulum | 2.4.1.17 | UGT2B10 or UGT2A3 or UGT2B28 or UGT3A1 or UGT2B4 or UGT1A6 or UGT3A2 or UGT2B7 or UGT2A1 or UGT2B15 or UGT2B17 or UGT2B11 or UGT1A5 or UGT1A9 or UGT1A1 or UGT1A8 or UGT1A10 or UGT1A3 or UGT1A7 or UGT1A4 | 10933884
MAR02470 | 12,13-hydroxyoctadec-9(z)-enoate + UDP-glucuronate => 12-O-D-glucuronoside-13-hydroxyoctadec-(9Z)-enoate + H+ + UDP | endoplasmic reticulum | 2.4.1.17 | UGT2B10 or UGT2A3 or UGT2B28 or UGT3A1 or UGT2B4 or UGT1A6 or UGT3A2 or UGT2B7 or UGT2A1 or UGT2B15 or UGT2B17 or UGT2B11 or UGT1A5 or UGT1A9 or UGT1A1 or UGT1A8 or UGT1A10 or UGT1A3 or UGT1A7 or UGT1A4 | 10933884
MAR02449 | 12,13-epoxy-9-alkoxy-(10E)-octadecenoate + H2O => 9,10-12,13-diepoxy-octadecanoate + hydroxide | cytosol | - | - | 11686005, 11408659
MAR02450 | 9,10-12,13-diepoxy-octadecanoate + O2 => 1-hydroperoxy-8-carboxyoctyl-3,4-epoxynon-(2E)-enyl-ether | cytosol | - | - | 11686005, 11408659
RE3410C | 9,10-12,13-diepoxy-octadecanoate => 12,13-epoxy-9-alkoxy-(10E)-octadecenoate + H+ | cytosol | 4.2.1.17 | - | 11408659, 11686005 Closed in the default model.

Subsystem: Linoleate metabolism